Glutathione metabolism - Hydrogenobaculum sp. HO
KEGG pathway hho00480
Organism: Hydrogenobaculum sp. HO (Prokaryotes > Bacteria > Aquificota > Hydrogenobaculum)
Genes are placed on KEGG's reference pathway by orthology. The organism may not use every step.
Class: Metabolism > Metabolism of other amino acids

## Reactions
  Cys-Gly => Glycine + L-Cysteine. Cys-Gly + H2O <=> L-Cysteine + Glycine (R00899, EC 3.4.11.1). Catalysed by leucyl aminopeptidase: HydHO_0553.
  R-S-Cysteinylglycine => S-Substituted L-cysteine + Glycine. R-S-Cysteinylglycine + H2O <=> S-Substituted L-cysteine + Glycine (R04951, EC 3.4.11.1). Catalysed by leucyl aminopeptidase: HydHO_0553.
  NADP+ => NADPH. Isocitrate + NADP+ <=> 2-Oxoglutarate + CO2 + NADPH + H+ (R00267, EC 1.1.1.42). Catalysed by isocitrate dehydrogenase: HydHO_1413.
  NADP+ => NADPH. 6-Phospho-D-gluconate + NADP+ <=> D-Ribulose 5-phosphate + CO2 + NADPH + H+ (R01528, EC 1.1.1.44). Catalysed by 6-phosphogluconate dehydrogenase: HydHO_1269.
  NADP+ => NADPH. beta-D-Glucose 6-phosphate + NADP+ <=> D-Glucono-1,5-lactone 6-phosphate + NADPH + H+ (R02736, EC 1.1.1.363, 1.1.1.49). Catalysed by glucose-6-phosphate 1-dehydrogenase: HydHO_1270.
  L-Ornithine => Putrescine. L-Ornithine <=> Putrescine + CO2 (R00670, EC 4.1.1.17). Catalysed by ornithine decarboxylase: HydHO_1479.
  Putrescine => Spermidine. S-Adenosylmethioninamine + Putrescine <=> 5'-Methylthioadenosine + Spermidine (R01920, EC 2.5.1.16). Catalysed by spermidine synthase: HydHO_0882.
  Cadaverine => Aminopropylcadaverine. S-Adenosylmethioninamine + Cadaverine <=> 5'-Methylthioadenosine + Aminopropylcadaverine (R08359, EC 2.5.1.16). Catalysed by spermidine synthase: HydHO_0882.
